One subsystem of Path2Models BMID000000141369, a genome-scale metabolic model of Clostridium perfringens (strain SM101 / Type A): 3 reactions and 2 genes.
The model assigns no subsystems; reactions are grouped by the KEGG pathway of their KEGG reaction, so a group may be only a fragment of its pathway. Arrows are two-way because the pipeline did not curate directions.

1. L-tyrosine:2-oxoglutarate aminotransferase, EC 2.6.1.1, 2.6.1.5, 2.6.1.57, 2.6.1.9
   2-oxoglutarate + L-tyrosine zwitterion <=> 3-(4-hydroxyphenyl)pyruvate + L-glutamate  (intracellular)
   Genes: CPR_1642

2. L-Tyrosine:oxygen oxidoreductase (deaminating), EC 1.4.3.2
   H(+) + H2O + dioxygen + L-tyrosine zwitterion <=> H(+) + NH4(+) + 3-(4-hydroxyphenyl)pyruvate + hydrogen peroxide  (intracellular)
   Genes: CPR_1642

3. (S)-Reticuline:oxygen oxidoreductase (methylene-bridge-forming), EC 1.21.3.3
   H(+) + (S)-scoulerine + hydrogen peroxide <=> (S)-reticulinium(1+) + dioxygen  (intracellular)
   Genes: MetaCyc_GI76_423_MONOMER

Genes: CPR_1642, MetaCyc_GI76_423_MONOMER

Subsystem: Isoquinoline alkaloid biosynthesis